KBase model GCF_000006685.1: Nicotinate and nicotinamide metabolism
Organism: Chlamydia muridarum str. Nigg
8 reactions.
The model file names no subsystems; reactions are grouped by the subsystem or pathway that their identifiers have in BiGG, VMH, KEGG or MetaCyc, so a group may be only a fragment of its pathway.

reaction | equation | compartment | EC | gene rule | PMID
rxn00338_c0: L-aspartate:oxygen oxidoreductase | O2 + L-Aspartate -> H2O2 + H+ + Iminoaspartate | cytosol | 1.4.3.16 | - | -
rxn02988_c0: glycerone phosphate:iminosuccinate alkyltransferase (cyclizing) | Glycerone-phosphate + Iminoaspartate -> 2 H2O + Phosphate + Quinolinate | cytosol | 2.5.1.72 | - | -
rxn02402_c0: Nicotinate-nucleotide:pyrophosphate phosphoribosyltransferase (carboxylating) | H+ + PRPP + Quinolinate -> CO2 + PPi + Nicotinate ribonucleotide | cytosol | 2.4.2.19 | - | -
rxn02154_c0: Deamino-NAD+ nucleotidohydrolase | AMP + 2 H+ + Nicotinate ribonucleotide -> H2O + Deamido-NAD | cytosol | 3.6.1.22, 3.6.1.9 | - | -
rxn00138_c0: deamido-NAD+:ammonia ligase (AMP-forming) | ATP + NH3 + Deamido-NAD -> NAD + PPi + AMP + 2 H+ | cytosol | 6.3.1.5, 6.3.5.1 | - | -
rxn00938_c0: Nicotinamide amidohydrolase | NH3 + Niacin -> H2O + Nicotinamide | cytosol | 3.5.1.19, 3.5.1.4 | - | -
rxn00075_c0: NAD+ glycohydrolase | H+ + Nicotinamide + ADPribose -> H2O + NAD | cytosol | 3.2.2.5, 3.2.2.6 | - | -
rxn00088_c0: NADP+ 2'-phosphohydrolase | NAD + Phosphate -> H2O + NADP | cytosol | 3.1.3.-, 3.1.3.2 | - | -